One subsystem of Path2Models BMID000000140775, a genome-scale metabolic model of Clostridium difficile (strain CD196): 6 reactions and 11 genes.
The model assigns no subsystems; reactions are grouped by the KEGG pathway of their KEGG reaction, so a group may be only a fragment of its pathway. Arrows are two-way because the pipeline did not curate directions.

1. ATP:D-glucose 6-phosphotransferase, EC 2.7.1.1, 2.7.1.2
   H(+) + beta-D-glucose 6-phosphate(2-) + ADP <=> ATP + D-glucopyranose  (intracellular)
   Genes: CD196_2305

2. dTDP-6-deoxy-L-talose:NADP+ 4-oxidoreductase, EC 1.1.1.133, 1.1.1.134
   H(+) + dTDP-4-dehydro-6-deoxy-L-mannose(2-) + NADPH <=> NADP(+) + dTDP-6-deoxy-beta-L-mannose  (intracellular)
   Genes: CD196_0236 or MetaCyc_GJED_322_MONOMER

3. dTDP-4-dehydro-6-deoxy-D-glucose 3,5-epimerase, EC 5.1.3.13
   dTDP-4-dehydro-6-deoxy-L-mannose(2-) <=> dTDP-4-dehydro-6-deoxy-alpha-D-glucose  (intracellular)
   Genes: CD196_0238 or MetaCyc_GJED_324_MONOMER

4. dTDPglucose 4,6-hydro-lyase, EC 4.2.1.46
   H2O + dTDP-4-dehydro-6-deoxy-alpha-D-glucose <=> dTDP-alpha-D-glucose  (intracellular)
   Genes: CD196_0239 or MetaCyc_GJED_325_MONOMER

5. dTTP:alpha-D-glucose-1-phosphate thymidylyltransferase, EC 2.7.7.24, 2.7.7.33
   H(+) + diphosphate(3-) + dTDP-alpha-D-glucose <=> H(+) + dTTP(3-) + alpha-D-glucose 1-phosphate(2-)  (intracellular)
   Genes: CD196_0237 or MetaCyc_GJED_323_MONOMER

6. alpha-D-Glucose 1-phosphate 1,6-phosphomutase, EC 5.4.2.2, 5.4.2.5
   beta-D-glucose 6-phosphate(2-) <=> alpha-D-glucose 1-phosphate(2-)  (intracellular)
   Genes: CD196_1499 or CD196_2621

Subsystem: Streptomycin biosynthesis